Novobiocin biosynthesis - Actinomyces sp. 432
KEGG pathway actz00401
Organism: Actinomyces sp. 432 (Prokaryotes > Bacteria > Actinomycetota > Actinomyces)
Projected from a reference pathway through KEGG orthologs, so not all of it need apply to this organism.
Only part of this genome's gene assignments is listed here.
Class: Metabolism > Biosynthesis of other secondary metabolites

Reactions
L-Tyrosine <=> 3-(4-Hydroxyphenyl)pyruvate. L-Tyrosine + 2-Oxoglutarate <=> 3-(4-Hydroxyphenyl)pyruvate + L-Glutamate (R00734, EC 2.6.1.1). Catalysed by aspartate aminotransferase: CWT12_10635.
